Biosynthesis of secondary metabolites - Medicago truncatula (barrel medic) (part 1 of 6)
KEGG pathway mtr01110
Organism: Medicago truncatula (barrel medic) (Eukaryotes > Plants > Eudicots > Pea family)
The steps and any description are KEGG's general ones. This genome's genes are matched to them by orthology.
Class: Pathway map

Phytosterol biosynthesis, squalene 2,3-epoxide => campesterol/sitosterol (module M00917, complete in this genome)
1) (S)-2,3-Epoxysqualene <=> Cycloartenol (R03200, EC 5.4.99.8). Catalysed by cycloartenol synthase: 11427580, 11428926, 25497029, 25498491.
2) Cycloartenol <=> 24-Methylidenecycloartanol. Cycloartenol + S-Adenosyl-L-methionine <=> 24-Methylidenecycloartanol + S-Adenosyl-L-homocysteine (R07481, EC 2.1.1.41). Catalysed by sterol 24-C-methyltransferase: 11415411.
3) 24-Methylidenecycloartanol <=> 3beta-Hydroxy-4beta,14alpha-dimethyl-9beta,19-cyclo-5alpha-ergost-24(24(1))-en-4alpha-carboxylate. 24-Methylidenecycloartanol + 6 Ferrocytochrome b5 + 3 Oxygen + 6 H+ <=> 3beta-Hydroxy-4beta,14alpha-dimethyl-9beta,19-cyclo-5alpha-ergost-24(24(1))-en-4alpha-carboxylate + 6 Ferricytochrome b5 + 4 H2O (R12377, EC 1.14.18.10). Catalysed by plant 4,4-dimethylsterol C-4alpha-methyl-monooxygenase: 11426366, 25498869.
4) 3beta-Hydroxy-4beta,14alpha-dimethyl-9beta,19-cyclo-5alpha-ergost-24(24(1))-en-4alpha-carboxylate <=> Cycloeucalenone. 3beta-Hydroxy-4beta,14alpha-dimethyl-9beta,19-cyclo-5alpha-ergost-24(24(1))-en-4alpha-carboxylate + NAD+ <=> Cycloeucalenone + NADH + CO2 + H+ (R12371, EC 1.1.1.418). Catalysed by plant 3beta-hydroxysteroid-4alpha-carboxylate 3-dehydrogenase: 11412484, 11426731.
5) Cycloeucalenone <=> Cycloeucalenol. Reaction R12399. No gene is listed for this step.
6) Cycloeucalenol <=> Obtusifoliol (R03775, EC 5.5.1.9). Catalysed by cycloeucalenol cycloisomerase: 11427814.
7) Obtusifoliol <=> 4alpha-Methyl-5alpha-ergosta-8,14,24(28)-trien-3beta-ol. Obtusifoliol + 3 [Reduced NADPH---hemoprotein reductase] + 3 Oxygen <=> 4alpha-Methyl-5alpha-ergosta-8,14,24(28)-trien-3beta-ol + Formate + 3 [Oxidized NADPH---hemoprotein reductase] + 4 H2O (R05731, EC 1.14.14.154). Catalysed by sterol 14alpha-demethylase: 11432420, 25500003.
8) 4alpha-Methyl-5alpha-ergosta-8,14,24(28)-trien-3beta-ol <=> 4alpha-Methylfecosterol. 4alpha-Methyl-5alpha-ergosta-8,14,24(28)-trien-3beta-ol + NADPH + H+ <=> 4alpha-Methylfecosterol + NADP+ (R07483, EC 1.3.1.70). Catalysed by Delta14-sterol reductase: 25483897.
9) 4alpha-Methylfecosterol <=> 24-Methylenelophenol (R07484, EC 5.3.3.5). Catalysed by cholestenol Delta-isomerase: 25496873.
10) 24-Methylenelophenol <=> 24-Ethylidenelophenol. S-Adenosyl-L-methionine + 24-Methylenelophenol <=> S-Adenosyl-L-homocysteine + 24-Ethylidenelophenol (R05776, EC 2.1.1.143). Catalysed by 24-methylenesterol C-methyltransferase: 11436684.
11) 24-Ethylidenelophenol <=> 4alpha-Carboxy-stigmasta-7,24(24(1))-dien-3beta-ol. 24-Ethylidenelophenol + 6 Ferrocytochrome b5 + 3 Oxygen + 6 H+ <=> 4alpha-Carboxy-stigmasta-7,24(24(1))-dien-3beta-ol + 6 Ferricytochrome b5 + 4 H2O (R12379, EC 1.14.18.11). Catalysed by plant 4alpha-monomethylsterol monooxygenase: 11407532, 11410003, 120575921, 25496266.
12) 4alpha-Carboxy-stigmasta-7,24(24(1))-dien-3beta-ol <=> Avenastenone. 4alpha-Carboxy-stigmasta-7,24(24(1))-dien-3beta-ol + NAD+ <=> Avenastenone + NADH + CO2 + H+ (R12376, EC 1.1.1.418). Catalysed by plant 3beta-hydroxysteroid-4alpha-carboxylate 3-dehydrogenase: 11412484, 11426731.
13) Avenastenone <=> Delta7-Avenasterol. Reaction R12401. No gene is listed for this step.
14) Delta7-Avenasterol <=> 5-Dehydroavenasterol. Delta7-Avenasterol + 2 Ferrocytochrome b5 + Oxygen + 2 H+ <=> 5-Dehydroavenasterol + 2 Ferricytochrome b5 + 2 H2O (R07486, EC 1.14.19.20). Catalysed by Delta7-sterol 5-desaturase: 25495643.
15) 5-Dehydroavenasterol <=> Isofucosterol (R07487, EC 1.3.1.21). Catalysed by 7-dehydrocholesterol reductase: 25491175, 25493363.
16) Isofucosterol <=> beta-Sitosterol. Isofucosterol + NADPH + H+ <=> beta-Sitosterol + NADP+ (R07488, EC 1.3.1.-). Catalysed by Delta24-sterol reductase: 25492834.
17) From the product of step 9: 24-Methylenelophenol <=> 3beta-Hydroxyergosta-7,24(24(1))-dien-4alpha-carboxylate. 24-Methylenelophenol + 6 Ferrocytochrome b5 + 3 Oxygen + 6 H+ <=> 3beta-Hydroxyergosta-7,24(24(1))-dien-4alpha-carboxylate + 6 Ferricytochrome b5 + 4 H2O (R12378, EC 1.14.18.11). Catalysed by plant 4alpha-monomethylsterol monooxygenase: 11407532, 11410003, 120575921, 25496266.
18) 3beta-Hydroxyergosta-7,24(24(1))-dien-4alpha-carboxylate <=> Episterone. 3beta-Hydroxyergosta-7,24(24(1))-dien-4alpha-carboxylate + NAD+ <=> Episterone + NADH + CO2 + H+ (R12375, EC 1.1.1.418). Catalysed by plant 3beta-hydroxysteroid-4alpha-carboxylate 3-dehydrogenase: 11412484, 11426731.
19) Episterone <=> Episterol. Reaction R12400. No gene is listed for this step.
20) Episterol <=> 5-Dehydroepisterol. Episterol + 2 Ferrocytochrome b5 + Oxygen + 2 H+ <=> 5-Dehydroepisterol + 2 Ferricytochrome b5 + 2 H2O (R07491, EC 1.14.19.20). Catalysed by Delta7-sterol 5-desaturase: 25495643.
21) 5-Dehydroepisterol <=> 24-Methylenecholesterol (R07492, EC 1.3.1.21). Catalysed by 7-dehydrocholesterol reductase: 25491175, 25493363.
22) 24-Methylenecholesterol <=> Campesterol. 24-Methylenecholesterol + NADPH + H+ <=> Campesterol + NADP+ (R07493, EC 1.3.1.-). Catalysed by Delta24-sterol reductase: 25492834.

Jasmonic acid biosynthesis (module M00113, complete in this genome)
1) (9Z,12Z,15Z)-Octadecatrienoic acid <=> 13(S)-HPOT. (9Z,12Z,15Z)-Octadecatrienoic acid + Oxygen <=> 13(S)-HPOT (R07869, EC 1.13.11.12). Catalysed by lipoxygenase: 11424953, 11430427, 11442192, 11443018, 25491116, 25492621, 25493161, 25501722.
2) 13(S)-HPOT <=> (9Z,15Z)-(13S)-12,13-Epoxyoctadeca-9,11,15-trienoic acid. 13(S)-HPOT <=> (9Z,15Z)-(13S)-12,13-Epoxyoctadeca-9,11,15-trienoic acid + H2O (R07863, EC 4.2.1.92). Catalysed by hydroperoxide dehydratase: 11407666, 25482089, 25482679, 25482680, 25490164.
3) (9Z,15Z)-(13S)-12,13-Epoxyoctadeca-9,11,15-trienoic acid <=> (9S,13S,15Z)-12-Oxophyto-10,15-dienoate (R03402, EC 5.3.99.6). Catalysed by allene oxide cyclase: 11433162, 25492710, 25495597, 25495598, 25499834.
4) (9S,13S,15Z)-12-Oxophyto-10,15-dienoate <=> (9S,13S,15Z)-12-Oxo-10,11-dihydrophyto-15-enoate. (9S,13S,15Z)-12-Oxo-10,11-dihydrophyto-15-enoate + NADP+ <=> (9S,13S,15Z)-12-Oxophyto-10,15-dienoate + NADPH + H+ (R03401, EC 1.3.1.42). Catalysed by 12-oxophytodienoic acid reductase: 11428923, 11441096, 11441455, 11441456, 11443465, 11444738, 25490321, 25494180.
5) (9S,13S,15Z)-12-Oxo-10,11-dihydrophyto-15-enoate <=> OPC8-CoA. ATP + (9S,13S,15Z)-12-Oxo-10,11-dihydrophyto-15-enoate + CoA <=> AMP + Diphosphate + OPC8-CoA (R07887, EC 6.2.1.-). Catalysed by OPC-8:0 CoA ligase 1: 11445262, 25482216, 25484829.
6) OPC8-CoA <=> trans-2-Enoyl-OPC8-CoA. OPC8-CoA + FAD <=> trans-2-Enoyl-OPC8-CoA + FADH2 (R07888, EC 1.3.3.6). Catalysed by acyl-CoA oxidase: 11407818, 11435602, 11443699, 25498770, 25501936.
7) trans-2-Enoyl-OPC8-CoA <=> 3-Oxo-OPC8-CoA. 3-Hydroxy-OPC8-CoA <=> trans-2-Enoyl-OPC8-CoA + H2O (R07889, EC 4.2.1.17). Catalysed by enoyl-CoA hydratase/3-hydroxyacyl-CoA dehydrogenase: 11419352, 11435682, 25488097. Alternatively: 3-Hydroxy-OPC8-CoA + NAD+ <=> 3-Oxo-OPC8-CoA + NADH + H+ (R07890, EC 1.1.1.211, 1.1.1.35). Catalysed by enoyl-CoA hydratase/3-hydroxyacyl-CoA dehydrogenase: 11419352, 11435682, 25488097.
8) 3-Oxo-OPC8-CoA <=> OPC6-CoA. OPC6-CoA + Acetyl-CoA <=> CoA + 3-Oxo-OPC8-CoA (R07891, EC 2.3.1.16). Catalysed by acetyl-CoA acyltransferase 1: 11417930, 25483109.
9) OPC6-CoA <=> trans-2-Enoyl-OPC6-CoA. OPC6-CoA + FAD <=> trans-2-Enoyl-OPC6-CoA + FADH2 (R07892, EC 1.3.3.6). Catalysed by acyl-CoA oxidase: 11407818, 11435602, 11443699, 25498770, 25501936.
10) trans-2-Enoyl-OPC6-CoA <=> 3-Oxo-OPC6-CoA. 3-Hydroxy-OPC6-CoA <=> trans-2-Enoyl-OPC6-CoA + H2O (R07893, EC 4.2.1.17). Catalysed by enoyl-CoA hydratase/3-hydroxyacyl-CoA dehydrogenase: 11419352, 11435682, 25488097. Alternatively: 3-Hydroxy-OPC6-CoA + NAD+ <=> 3-Oxo-OPC6-CoA + NADH + H+ (R07894, EC 1.1.1.211, 1.1.1.35). Catalysed by enoyl-CoA hydratase/3-hydroxyacyl-CoA dehydrogenase: 11419352, 11435682, 25488097.
11) 3-Oxo-OPC6-CoA <=> OPC4-CoA. OPC4-CoA + Acetyl-CoA <=> CoA + 3-Oxo-OPC6-CoA (R07895, EC 2.3.1.16). Catalysed by acetyl-CoA acyltransferase 1: 11417930, 25483109.
12) OPC4-CoA <=> trans-2-Enoyl-OPC4-CoA. OPC4-CoA + FAD <=> trans-2-Enoyl-OPC4-CoA + FADH2 (R07896, EC 1.3.3.6). Catalysed by acyl-CoA oxidase: 11407818, 11435602, 11443699, 25498770, 25501936.
13) trans-2-Enoyl-OPC4-CoA <=> 3-Oxo-OPC4-CoA. 3-Hydroxy-OPC4-CoA <=> trans-2-Enoyl-OPC4-CoA + H2O (R07897, EC 4.2.1.17). Catalysed by enoyl-CoA hydratase/3-hydroxyacyl-CoA dehydrogenase: 11419352, 11435682, 25488097. Alternatively: 3-Hydroxy-OPC4-CoA + NAD+ <=> 3-Oxo-OPC4-CoA + NADH + H+ (R07898, EC 1.1.1.211, 1.1.1.35). Catalysed by enoyl-CoA hydratase/3-hydroxyacyl-CoA dehydrogenase: 11419352, 11435682, 25488097.
14) 3-Oxo-OPC4-CoA <=> (+)-7-Isojasmonic acid CoA. (+)-7-Isojasmonic acid CoA + Acetyl-CoA <=> CoA + 3-Oxo-OPC4-CoA (R07899, EC 2.3.1.16). Catalysed by acetyl-CoA acyltransferase 1: 11417930, 25483109.
15) (+)-7-Isojasmonic acid CoA => (+)-7-Isojasmonic acid. Reaction R07902. No gene is listed for this step.

Monolignol biosynthesis, phenylalanine/tyrosine => monolignol (module M00039, complete in this genome)
1) L-Phenylalanine <=> trans-Cinnamate. L-Phenylalanine <=> trans-Cinnamate + Ammonia (R00697, EC 4.3.1.24). Catalysed by phenylalanine ammonia-lyase: 11414166, 11429351, 11434138, 120576914, 25487825, 25499316, 25499317.
2) trans-Cinnamate <=> 4-Coumarate. trans-Cinnamate + [Reduced NADPH---hemoprotein reductase] + Oxygen <=> 4-Coumarate + [Oxidized NADPH---hemoprotein reductase] + H2O (R02253, EC 1.14.14.91). Catalysed by trans-cinnamate 4-monooxygenase: 11442075, 25485521.
3) New starting compound: L-Tyrosine <=> 4-Coumarate. Reaction R00737. No gene is listed for this step.
4) 4-Coumarate <=> p-Coumaroyl-CoA. ATP + 4-Coumarate + CoA <=> AMP + Diphosphate + p-Coumaroyl-CoA (R01616, EC 6.2.1.12). Catalysed by 4-coumarate--CoA ligase: 11406508, 11410073, 11414035, 11419136, 11426040, 11429318, 11431202, 11441228, 25487863, 25488009, 25490723, 25492399, 25494254.
5) p-Coumaroyl-CoA <=> 4-Hydroxycinnamyl aldehyde. 4-Hydroxycinnamyl aldehyde + CoA + NADP+ <=> p-Coumaroyl-CoA + NADPH + H+ (R01615, EC 1.2.1.44). Catalysed by cinnamoyl-CoA reductase: 11424763, 25487973.
6) 4-Hydroxycinnamyl aldehyde <=> 4-Coumaryl alcohol. 4-Hydroxycinnamyl aldehyde + NADPH + H+ <=> 4-Coumaryl alcohol + NADP+ (R07437, EC 1.1.1.195). Catalysed by cinnamyl-alcohol dehydrogenase: 11420425, 11421609, 11438406, 25485411; cinnamyl-alcohol dehydrogenase: 11416804, 25493365, 25493366.
7) From the product of step 4: p-Coumaroyl-CoA <=> 4-Coumaroylshikimate. p-Coumaroyl-CoA + Shikimate <=> CoA + 4-Coumaroylshikimate (R02416, EC 2.3.1.133). Catalysed by shikimate O-hydroxycinnamoyltransferase: 11413387, 11415221, 11428237, 11431043, 11437276, 11438044, 11439545, 11441023, 11441050, 11443511, 11446012, 11446414, 25486922, 25487997, 25491195.
8) 4-Coumaroylshikimate <=> 5-O-Caffeoylshikimic acid. 4-Coumaroylshikimate + [Reduced NADPH---hemoprotein reductase] + Oxygen <=> 5-O-Caffeoylshikimic acid + [Oxidized NADPH---hemoprotein reductase] + H2O (R06582, EC 1.14.14.96). Catalysed by 5-O-(4-coumaroyl)-D-quinate 3'-monooxygenase: 120576930.
9) 5-O-Caffeoylshikimic acid <=> Caffeoyl-CoA. 5-O-Caffeoylshikimic acid + CoA <=> Caffeoyl-CoA + Shikimate (R07433, EC 2.3.1.133). Catalysed by shikimate O-hydroxycinnamoyltransferase: 11413387, 11415221, 11428237, 11431043, 11437276, 11438044, 11439545, 11441023, 11441050, 11443511, 11446012, 11446414, 25486922, 25487997, 25491195.
10) Caffeoyl-CoA <=> Feruloyl-CoA. S-Adenosyl-L-methionine + Caffeoyl-CoA <=> S-Adenosyl-L-homocysteine + Feruloyl-CoA (R01942, EC 2.1.1.104). Catalysed by caffeoyl-CoA O-methyltransferase: 11407567, 11439410, 11446939, 25493320, 25493460, 25493461, 25493481, 25493490, 25500555.
11) Feruloyl-CoA <=> Coniferyl aldehyde. Coniferyl aldehyde + CoA + NADP+ <=> Feruloyl-CoA + NADPH + H+ (R02193, EC 1.2.1.44). Catalysed by cinnamoyl-CoA reductase: 11424763, 25487973.
12) Coniferyl aldehyde <=> Coniferyl alcohol. Coniferyl alcohol + NADP+ <=> Coniferyl aldehyde + NADPH + H+ (R02593, EC 1.1.1.195). Catalysed by cinnamyl-alcohol dehydrogenase: 11420425, 11421609, 11438406, 25485411; cinnamyl-alcohol dehydrogenase: 11416804, 25493365, 25493366.
13) From the product of step 11: Coniferyl aldehyde <=> 5-Hydroxyconiferaldehyde. Coniferyl aldehyde + NADPH + H+ + Oxygen <=> 5-Hydroxyconiferaldehyde + NADP+ + H2O (R06572, EC 1.14.13.-). Catalysed by ferulate-5-hydroxylase: 11411326, 11414355, 11440199.
14) 5-Hydroxyconiferaldehyde <=> Sinapoyl aldehyde. 5-Hydroxyconiferaldehyde + S-Adenosyl-L-methionine <=> Sinapoyl aldehyde + S-Adenosyl-L-homocysteine (R06576, EC 2.1.1.68). Catalysed by caffeic acid 3-O-methyltransferase / acetylserotonin O-methyltransferase / flavone 3'-O-methyltransferase: 11417290, 11421675, 11428411, 11428747, 25481245, 25501422, 25501425, 25501426, 25501428, 25501432.
15) Sinapoyl aldehyde <=> Sinapyl alcohol. Sinapyl alcohol + NADP+ <=> Sinapoyl aldehyde + NADPH + H+ (R03918, EC 1.1.1.195). Catalysed by cinnamyl-alcohol dehydrogenase: 11420425, 11421609, 11438406, 25485411; cinnamyl-alcohol dehydrogenase: 11416804, 25493365, 25493366.

Tocopherol/tocotorienol biosynthesis, homogentisate + phytyl/geranylgeranyl-PP => tocopherol/tocotorienol (module M00112, complete in this genome)
1) Phytyl diphosphate + Homogentisate <=> 2-Methyl-6-phytylquinol. Phytyl diphosphate + Homogentisate <=> 2-Methyl-6-phytylquinol + Diphosphate + CO2 (R07500, EC 2.5.1.115). Catalysed by homogentisate phytyltransferase / homogentisate geranylgeranyltransferase: 11424708.
2) 2-Methyl-6-phytylquinol <=> 2,3-Dimethyl-5-phytylquinol. 2-Methyl-6-phytylquinol + S-Adenosyl-L-methionine <=> 2,3-Dimethyl-5-phytylquinol + S-Adenosyl-L-homocysteine (R07501, EC 2.1.1.295). Catalysed by MPBQ/MSBQ methyltransferase: 11429739, 25484476.
3) 2,3-Dimethyl-5-phytylquinol <=> gamma-Tocopherol (R07502, EC 5.5.1.24). Catalysed by tocopherol cyclase: 25490120.
4) gamma-Tocopherol <=> alpha-Tocopherol. S-Adenosyl-L-methionine + gamma-Tocopherol <=> S-Adenosyl-L-homocysteine + alpha-Tocopherol (R07236, EC 2.1.1.95). Catalysed by tocopherol O-methyltransferase: 25481971.
5) From the product of step 1: 2-Methyl-6-phytylquinol <=> delta-Tocopherol (R07503, EC 5.5.1.24). Catalysed by tocopherol cyclase: 25490120.
6) delta-Tocopherol <=> beta-Tocopherol. delta-Tocopherol + S-Adenosyl-L-methionine <=> beta-Tocopherol + S-Adenosyl-L-homocysteine (R07504, EC 2.1.1.95). Catalysed by tocopherol O-methyltransferase: 25481971.
7) From the substrate of step 1: Geranylgeranyl diphosphate + Homogentisate <=> 6-Geranylgeranyl-2-methylbenzene-1,4-diol. Geranylgeranyl diphosphate + Homogentisate <=> Diphosphate + 6-Geranylgeranyl-2-methylbenzene-1,4-diol + CO2 (R10708, EC 2.5.1.116). Catalysed by homogentisate phytyltransferase / homogentisate geranylgeranyltransferase: 11424708.
8) 6-Geranylgeranyl-2-methylbenzene-1,4-diol <=> 6-Geranylgeranyl-2,3-dimethylbenzene-1,4-diol. S-Adenosyl-L-methionine + 6-Geranylgeranyl-2-methylbenzene-1,4-diol <=> S-Adenosyl-L-homocysteine + 6-Geranylgeranyl-2,3-dimethylbenzene-1,4-diol (R10710, EC 2.1.1.295). Catalysed by MPBQ/MSBQ methyltransferase: 11429739, 25484476.
9) 6-Geranylgeranyl-2,3-dimethylbenzene-1,4-diol <=> gamma-Tocotrienol. gamma-Tocotrienol <=> 6-Geranylgeranyl-2,3-dimethylbenzene-1,4-diol (R10624, EC 5.5.1.24). Catalysed by tocopherol cyclase: 25490120.
10) gamma-Tocotrienol <=> alpha-Tocotrienol. S-Adenosyl-L-methionine + gamma-Tocotrienol <=> S-Adenosyl-L-homocysteine + alpha-Tocotrienol (R10491, EC 2.1.1.95). Catalysed by tocopherol O-methyltransferase: 25481971.
11) From the product of step 7: 6-Geranylgeranyl-2-methylbenzene-1,4-diol <=> delta-Tocotrienol. delta-Tocotrienol <=> 6-Geranylgeranyl-2-methylbenzene-1,4-diol (R10623, EC 5.5.1.24). Catalysed by tocopherol cyclase: 25490120.
12) delta-Tocotrienol <=> beta-Tocotrienol. S-Adenosyl-L-methionine + delta-Tocotrienol <=> S-Adenosyl-L-homocysteine + beta-Tocotrienol (R10492, EC 2.1.1.95). Catalysed by tocopherol O-methyltransferase: 25481971.

Lycopene biosynthesis, geranylgeranyl-PP => lycopene (module M00097, complete in this genome)
1) Geranylgeranyl diphosphate <=> Prephytoene diphosphate. 2 Geranylgeranyl diphosphate <=> Diphosphate + Prephytoene diphosphate (R02065, EC 2.5.1.32). Catalysed by 15-cis-phytoene synthase: 11421788, 11426744, 11437285, 25490580.
2) Prephytoene diphosphate <=> 15-cis-Phytoene. Prephytoene diphosphate <=> Diphosphate + 15-cis-Phytoene (R04218, EC 2.5.1.32). Catalysed by 15-cis-phytoene synthase: 11421788, 11426744, 11437285, 25490580.
3) 15-cis-Phytoene <=> 15,9'-dicis-Phytofluene. 15-cis-Phytoene + Plastoquinone <=> 15,9'-dicis-Phytofluene + Plastoquinol (R09653, EC 1.3.5.5). Catalysed by 15-cis-phytoene desaturase: 11432737.
4) 15,9'-dicis-Phytofluene <=> 9,15,9'-tricis-zeta-Carotene. 15,9'-dicis-Phytofluene + Plastoquinone <=> 9,15,9'-tricis-zeta-Carotene + Plastoquinol (R09654, EC 1.3.5.5). Catalysed by 15-cis-phytoene desaturase: 11432737.
5) 9,15,9'-tricis-zeta-Carotene <=> 9,9'-dicis-zeta-Carotene (R09655, EC 5.2.1.12). Catalysed by zeta-carotene isomerase: 11436315, 11437558.
6) 9,9'-dicis-zeta-Carotene <=> 7,9,9'-tricis-Neurosporene. 9,9'-dicis-zeta-Carotene + Quinone <=> 7,9,9'-tricis-Neurosporene + Hydroquinone (R09656, EC 1.3.5.6). Catalysed by zeta-carotene desaturase: 11415648.
7) 7,9,9'-tricis-Neurosporene <=> 7,9,7',9'-tetracis-Lycopene. 7,9,9'-tricis-Neurosporene + Quinone <=> 7,9,7',9'-tetracis-Lycopene + Hydroquinone (R09658, EC 1.3.5.6). Catalysed by zeta-carotene desaturase: 11415648.
8) 7,9,7',9'-tetracis-Lycopene <=> Lycopene (R07512, EC 5.2.1.13). Catalysed by prolycopene isomerase: 25483622.
9) From the product of step 2: 15-cis-Phytoene <=> all-trans-Phytofluene. Reaction R09692. No gene is listed for this step.
10) all-trans-Phytofluene <=> all-trans-zeta-Carotene. all-trans-Phytofluene + Acceptor <=> all-trans-zeta-Carotene + Reduced acceptor (R04787, EC 1.3.5.5). Catalysed by 15-cis-phytoene desaturase: 11432737.
11) all-trans-zeta-Carotene <=> all-trans-Neurosporene. all-trans-zeta-Carotene + Reduced acceptor + Oxygen <=> all-trans-Neurosporene + 2 H2O + Acceptor (R04798, EC 1.3.5.6). Catalysed by zeta-carotene desaturase: 11415648.
12) all-trans-Neurosporene <=> Lycopene. all-trans-Neurosporene + Reduced acceptor + Oxygen <=> Lycopene + Acceptor + 2 H2O (R04800, EC 1.3.5.6). Catalysed by zeta-carotene desaturase: 11415648.

Photorespiration (module M00532, complete in this genome)
1) D-Ribulose 1,5-bisphosphate <=> 2-Phosphoglycolate + 3-Phospho-D-glycerate. D-Ribulose 1,5-bisphosphate + Oxygen <=> 3-Phospho-D-glycerate + 2-Phosphoglycolate (R03140, EC 4.1.1.39). Catalysed by ribulose-bisphosphate carboxylase large chain: 120576791, 120579494, 120580073, 120580927, rbcL (5333101); ribulose-bisphosphate carboxylase small chain: 112416064, 11420076, 11446762, 25497418, 25497422, 25497424, 25497425.
2) 2-Phosphoglycolate <=> Glycolate. 2-Phosphoglycolate + H2O <=> Glycolate + Orthophosphate (R01334, EC 3.1.3.18). Catalysed by phosphoglycolate phosphatase: 11410757, 11436721.
3) Glycolate + Oxygen <=> Glyoxylate + Hydrogen peroxide (R00475, EC 1.1.3.15). Catalysed by (S)-2-hydroxy-acid oxidase: 120577450, 120577451, 120577452, 120577602, 120577617, 25487060.
4) Hydrogen peroxide <=> Oxygen. 2 Hydrogen peroxide <=> Oxygen + 2 H2O (R00009, EC 1.11.1.6). Catalysed by catalase: 25490307.
5) From the product of step 3: Glyoxylate + L-Glutamate <=> 2-Oxoglutarate + Glycine. Glycine + 2-Oxoglutarate <=> Glyoxylate + L-Glutamate (R00372, EC 2.6.1.4, 2.6.1.44). Catalysed by alanine-glyoxylate transaminase / (R)-3-amino-2-methylpropionate-pyruvate transaminase: 11433125, 11442560, 25490994; alanine-glyoxylate transaminase / serine-glyoxylate transaminase / serine-pyruvate transaminase: 11423326, 11440516; glutamate--glyoxylate aminotransferase: 11409437.
  Alternative to step 5: Glyoxylate => Glycine. L-Alanine + Glyoxylate <=> Pyruvate + Glycine (R00369, EC 2.6.1.44). Catalysed by alanine-glyoxylate transaminase / (R)-3-amino-2-methylpropionate-pyruvate transaminase: 11433125, 11442560, 25490994; alanine-glyoxylate transaminase / serine-glyoxylate transaminase / serine-pyruvate transaminase: 11423326, 11440516; glutamate--glyoxylate aminotransferase: 11409437.
6) Glycine <=> L-Serine. 5,10-Methylenetetrahydrofolate + Glycine + H2O <=> Tetrahydrofolate + L-Serine (R00945, EC 2.1.2.1). Catalysed by glycine hydroxymethyltransferase: 11405458, 11415840, 11420162, 11424199, 11429401, 11442479, 11445860.
7) L-Serine + Glyoxylate <=> Hydroxypyruvate + Glycine (R00588, EC 2.6.1.45). Catalysed by alanine-glyoxylate transaminase / serine-glyoxylate transaminase / serine-pyruvate transaminase: 11423326, 11440516.
8) Hydroxypyruvate <=> D-Glycerate. D-Glycerate + NAD+ <=> Hydroxypyruvate + NADH + H+ (R01388, EC 1.1.1.29, 1.1.1.81). Catalysed by glycerate dehydrogenase: 25485608; glyoxylate/hydroxypyruvate reductase: 25500999, 25501000. Alternatively: D-Glycerate + NADP+ <=> Hydroxypyruvate + NADPH + H+ (R01392, EC 1.1.1.79, 1.1.1.81). Catalysed by glyoxylate/hydroxypyruvate reductase: 25500999, 25501000; glyoxylate/succinic semialdehyde reductase: 11432939, 25500766.
9) D-Glycerate <=> 3-Phospho-D-glycerate. ATP + D-Glycerate <=> ADP + 3-Phospho-D-glycerate (R01514, EC 2.7.1.31). Catalysed by D-glycerate 3-kinase: 11436362.
10) From the product of step 7: Glycine <=> Ammonia. Glycine + Tetrahydrofolate + NAD+ <=> 5,10-Methylenetetrahydrofolate + Ammonia + CO2 + NADH + H+ (R01221, EC 1.4.1.27). Catalysed by glycine cleavage system P protein (glycine dehydrogenase): 11415278; dihydrolipoyl dehydrogenase: 11408806, 11422305, 25494137; glycine cleavage system T protein (aminomethyltransferase): 11437303; glycine cleavage system H protein: 11433975, 11443425.

Valine/isoleucine biosynthesis, pyruvate => valine / 2-oxobutanoate => isoleucine (module M00019, complete in this genome)
1) Pyruvate <=> (S)-2-Acetolactate. (S)-2-Acetolactate + CO2 <=> 2 Pyruvate (R00226, EC 2.2.1.6). Catalysed by acetolactate synthase I/II/III large subunit: 11407998, 11421182, 11425585; acetolactate synthase I/III small subunit: 11426593.
2) (S)-2-Acetolactate <=> 3-Hydroxy-3-methyl-2-oxobutanoic acid (R05071, EC 1.1.1.86). Catalysed by ketol-acid reductoisomerase: 11418347.
3) 3-Hydroxy-3-methyl-2-oxobutanoic acid <=> (R)-2,3-Dihydroxy-3-methylbutanoate. (R)-2,3-Dihydroxy-3-methylbutanoate + NADP+ <=> 3-Hydroxy-3-methyl-2-oxobutanoic acid + NADPH + H+ (R04440, EC 1.1.1.86). Catalysed by ketol-acid reductoisomerase: 11418347.
  Alternative to steps 2-3: (S)-2-Acetolactate => (R)-2,3-Dihydroxy-3-methylbutanoate. (R)-2,3-Dihydroxy-3-methylbutanoate + NADP+ <=> (S)-2-Acetolactate + NADPH + H+ (R04439, EC 1.1.1.86). Catalysed by ketol-acid reductoisomerase: 11418347.
4) (R)-2,3-Dihydroxy-3-methylbutanoate <=> 3-Methyl-2-oxobutanoic acid. (R)-2,3-Dihydroxy-3-methylbutanoate <=> 3-Methyl-2-oxobutanoic acid + H2O (R04441, EC 4.2.1.9). Catalysed by dihydroxy-acid dehydratase: 11422645.
5) 3-Methyl-2-oxobutanoic acid <=> L-Valine. L-Valine + 2-Oxoglutarate <=> 3-Methyl-2-oxobutanoic acid + L-Glutamate (R01214, EC 2.6.1.42). Catalysed by branched-chain amino acid aminotransferase: 11408371, 11410393, 11434910, 25490006.
6) New starting compound: 2-Oxobutanoate <=> (S)-2-Aceto-2-hydroxybutanoate. Pyruvate + 2-Oxobutanoate <=> (S)-2-Aceto-2-hydroxybutanoate + CO2 (R08648, EC 2.2.1.6). Catalysed by acetolactate synthase I/II/III large subunit: 11407998, 11421182, 11425585; acetolactate synthase I/III small subunit: 11426593.
7) (S)-2-Aceto-2-hydroxybutanoate <=> (R)-3-Hydroxy-3-methyl-2-oxopentanoate (R05069, EC 1.1.1.86). Catalysed by ketol-acid reductoisomerase: 11418347.
8) (R)-3-Hydroxy-3-methyl-2-oxopentanoate <=> (R)-2,3-Dihydroxy-3-methylpentanoate. (R)-2,3-Dihydroxy-3-methylpentanoate + NADP+ <=> (R)-3-Hydroxy-3-methyl-2-oxopentanoate + NADPH + H+ (R05068, EC 1.1.1.86). Catalysed by ketol-acid reductoisomerase: 11418347.
9) (R)-2,3-Dihydroxy-3-methylpentanoate <=> (S)-3-Methyl-2-oxopentanoic acid. (R)-2,3-Dihydroxy-3-methylpentanoate <=> (S)-3-Methyl-2-oxopentanoic acid + H2O (R05070, EC 4.2.1.9). Catalysed by dihydroxy-acid dehydratase: 11422645.
10) (S)-3-Methyl-2-oxopentanoic acid <=> L-Isoleucine. L-Isoleucine + 2-Oxoglutarate <=> (S)-3-Methyl-2-oxopentanoic acid + L-Glutamate (R02199, EC 2.6.1.42). Catalysed by branched-chain amino acid aminotransferase: 11408371, 11410393, 11434910, 25490006.

Histidine biosynthesis, PRPP => histidine (module M00026, complete in this genome)
1) 5-Phospho-alpha-D-ribose 1-diphosphate <=> 1-(5-Phospho-D-ribosyl)-ATP. 1-(5-Phospho-D-ribosyl)-ATP + Diphosphate <=> ATP + 5-Phospho-alpha-D-ribose 1-diphosphate (R01071, EC 2.4.2.17). Catalysed by ATP phosphoribosyltransferase: 11421591, 11438625.
2) 1-(5-Phospho-D-ribosyl)-ATP <=> Phosphoribosyl-AMP. 1-(5-Phospho-D-ribosyl)-ATP + H2O <=> Phosphoribosyl-AMP + Diphosphate (R04035, EC 3.6.1.31). Catalysed by phosphoribosyl-AMP cyclohydrolase / phosphoribosyl-ATP pyrophosphohydrolase: 25498966.
3) Phosphoribosyl-AMP <=> 5-(5-Phospho-D-ribosylaminoformimino)-1-(5-phosphoribosyl)-imidazole-4-carboxamide. Phosphoribosyl-AMP + H2O <=> 5-(5-Phospho-D-ribosylaminoformimino)-1-(5-phosphoribosyl)-imidazole-4-carboxamide (R04037, EC 3.5.4.19). Catalysed by phosphoribosyl-AMP cyclohydrolase / phosphoribosyl-ATP pyrophosphohydrolase: 25498966.
4) 5-(5-Phospho-D-ribosylaminoformimino)-1-(5-phosphoribosyl)-imidazole-4-carboxamide <=> N-(5'-Phospho-D-1'-ribulosylformimino)-5-amino-1-(5''-phospho-D-ribosyl)-4-imidazolecarboxamide (R04640, EC 5.3.1.16). Catalysed by phosphoribosylformimino-5-aminoimidazole carboxamide ribotide isomerase: 11441829.
5) N-(5'-Phospho-D-1'-ribulosylformimino)-5-amino-1-(5''-phospho-D-ribosyl)-4-imidazolecarboxamide <=> D-erythro-1-(Imidazol-4-yl)glycerol 3-phosphate. N-(5'-Phospho-D-1'-ribulosylformimino)-5-amino-1-(5''-phospho-D-ribosyl)-4-imidazolecarboxamide + L-Glutamine <=> D-erythro-1-(Imidazol-4-yl)glycerol 3-phosphate + 1-(5'-Phosphoribosyl)-5-amino-4-imidazolecarboxamide + L-Glutamate (R04558, EC 4.3.2.10). Catalysed by imidazole glycerol-phosphate synthase: 25488966.
6) D-erythro-1-(Imidazol-4-yl)glycerol 3-phosphate <=> 3-(Imidazol-4-yl)-2-oxopropyl phosphate. D-erythro-1-(Imidazol-4-yl)glycerol 3-phosphate <=> 3-(Imidazol-4-yl)-2-oxopropyl phosphate + H2O (R03457, EC 4.2.1.19). Catalysed by imidazoleglycerol-phosphate dehydratase: 25485215.
7) 3-(Imidazol-4-yl)-2-oxopropyl phosphate <=> L-Histidinol phosphate. L-Histidinol phosphate + 2-Oxoglutarate <=> 3-(Imidazol-4-yl)-2-oxopropyl phosphate + L-Glutamate (R03243, EC 2.6.1.9). Catalysed by histidinol-phosphate aminotransferase: 25495946.
8) L-Histidinol phosphate <=> L-Histidinol. L-Histidinol phosphate + H2O <=> L-Histidinol + Orthophosphate (R03013, EC 3.1.3.15). Catalysed by inositol-phosphate phosphatase / L-galactose 1-phosphate phosphatase / histidinol-phosphatase: 11419457.
9) L-Histidinol <=> L-Histidinal. L-Histidinol + NAD+ <=> L-Histidinal + NADH + H+ (R03012, EC 1.1.1.23). Catalysed by histidinol dehydrogenase: 11412251.
10) L-Histidinal <=> L-Histidine. L-Histidinal + H2O + NAD+ <=> L-Histidine + NADH + H+ (R01163, EC 1.1.1.23). Catalysed by histidinol dehydrogenase: 11412251.

Heme biosynthesis, plants and bacteria, glutamate => heme (module M00121, complete in this genome)
1) L-Glutamate <=> L-Glutamyl-tRNA(Glu). tRNA(Glu) + L-Glutamate + ATP <=> L-Glutamyl-tRNA(Glu) + Diphosphate + AMP (R05578, EC 6.1.1.17). Catalysed by glutamyl-tRNA synthetase: 11407510, 25500188.
2) L-Glutamyl-tRNA(Glu) <=> (S)-4-Amino-5-oxopentanoate. L-Glutamyl-tRNA(Glu) + NADPH + H+ <=> (S)-4-Amino-5-oxopentanoate + tRNA(Glu) + NADP+ (R04109, EC 1.2.1.70). Catalysed by glutamyl-tRNA reductase: 11407725, 11421100, 11437109.
3) (S)-4-Amino-5-oxopentanoate <=> 5-Aminolevulinate. 5-Aminolevulinate <=> (S)-4-Amino-5-oxopentanoate (R02272, EC 5.4.3.8). Catalysed by glutamate-1-semialdehyde 2,1-aminomutase: 11420447.
4) 5-Aminolevulinate <=> Porphobilinogen. 2 5-Aminolevulinate <=> Porphobilinogen + 2 H2O (R00036, EC 4.2.1.24). Catalysed by porphobilinogen synthase: 11422203.
5) Porphobilinogen <=> Hydroxymethylbilane. 4 Porphobilinogen + H2O <=> Hydroxymethylbilane + 4 Ammonia (R00084, EC 2.5.1.61). Catalysed by hydroxymethylbilane synthase: 11441634.
6) Hydroxymethylbilane <=> Uroporphyrinogen III. Hydroxymethylbilane <=> Uroporphyrinogen III + H2O (R03165, EC 4.2.1.75). Catalysed by uroporphyrinogen-III synthase: 11423221.
7) Uroporphyrinogen III <=> Coproporphyrinogen III. Uroporphyrinogen III <=> Coproporphyrinogen III + 4 CO2 (R03197, EC 4.1.1.37). Catalysed by uroporphyrinogen decarboxylase: 11416440, 11419047.
8) Coproporphyrinogen III <=> Protoporphyrinogen IX. Coproporphyrinogen III + Oxygen <=> Protoporphyrinogen IX + 2 CO2 + 2 H2O (R03220, EC 1.3.3.3). Catalysed by coproporphyrinogen III oxidase: 11425298.
9) Protoporphyrinogen IX <=> Protoporphyrin. Protoporphyrinogen IX + 3 Oxygen <=> Protoporphyrin + 3 Hydrogen peroxide (R03222, EC 1.3.3.4). Catalysed by protoporphyrinogen/coproporphyrinogen III oxidase: 11437846, 25484740.
10) Protoporphyrin <=> Heme. Protoporphyrin + Fe2+ <=> Heme + 2 H+ (R00310, EC 4.98.1.1). Catalysed by protoporphyrin/coproporphyrin ferrochelatase: 11429865, 11436819, 25489881, 25491538.

Phylloquinone biosynthesis, chorismate (+ phytyl-PP) => phylloquinol (module M00932, complete in this genome)
1) Chorismate <=> Isochorismate (R01717, EC 5.4.4.2). Catalysed by menaquinone-specific isochorismate synthase: 11439713; isochorismate synthase / 2-succinyl-5-enolpyruvyl-6-hydroxy-3-cyclohexene-1-carboxylate synthase / 2-succinyl-6-hydroxy-2,4-cyclohexadiene-1-carboxylate synthase / o-succinylbenzoate synthase: 25501491.
2) Isochorismate <=> 2-Succinyl-5-enolpyruvyl-6-hydroxy-3-cyclohexene-1-carboxylate. Isochorismate + 2-Oxoglutarate <=> 2-Succinyl-5-enolpyruvyl-6-hydroxy-3-cyclohexene-1-carboxylate + CO2 (R08165, EC 2.2.1.9). Catalysed by isochorismate synthase / 2-succinyl-5-enolpyruvyl-6-hydroxy-3-cyclohexene-1-carboxylate synthase / 2-succinyl-6-hydroxy-2,4-cyclohexadiene-1-carboxylate synthase / o-succinylbenzoate synthase: 25501491.
3) 2-Succinyl-5-enolpyruvyl-6-hydroxy-3-cyclohexene-1-carboxylate <=> (1R,6R)-6-Hydroxy-2-succinylcyclohexa-2,4-diene-1-carboxylate. 2-Succinyl-5-enolpyruvyl-6-hydroxy-3-cyclohexene-1-carboxylate <=> (1R,6R)-6-Hydroxy-2-succinylcyclohexa-2,4-diene-1-carboxylate + Pyruvate (R08166, EC 4.2.99.20). Catalysed by isochorismate synthase / 2-succinyl-5-enolpyruvyl-6-hydroxy-3-cyclohexene-1-carboxylate synthase / 2-succinyl-6-hydroxy-2,4-cyclohexadiene-1-carboxylate synthase / o-succinylbenzoate synthase: 25501491.
